Generated from BioCyc Pathway/Genome Database (djinnome/ecol316435-wgscyc), a genome-scale metabolic model of an organism or community that the file does not name: subsystems with one or two reactions (part 2 of 3)
The model file names no subsystems; reactions are grouped by the subsystem or pathway that their identifiers have in BiGG, VMH, KEGG or MetaCyc, so a group may be only a fragment of its pathway.

4-aminobutanoate degradation III
1. Succinate-semialdehyde:NAD+ oxidoreductase
   succinate semialdehyde: C4H5O3 + NAD(P)+: + H2O: H2O → NAD(P)H: + succinate: C4H4O4 + 2 H+: H  (CCO-CYTOSOL)

4-chlorocatechol degradation
1. 4-Carboxymethylenebut-2-en-4-olide lactonohydrolase
   cis-dienelactone: C6H3O4 + H2O: H2O ⇌ H+: H + 2-maleylacetate: C6H4O5  (CCO-CYTOSOL)

Glutathione metabolism
1. gamma-L-Glutamyl-L-cysteinyl-glycine:spermidine amidase
   glutathionylspermidine: C17H36N6O5S + H2O: H2O ⇌ glutathione: C10H16N3O6S + spermidine: C7H22N3  (CCO-CYTOSOL)

methylsalicylate degradation
1. RXNQT-4366
   methylsalicylate: C8H8O3 + H2O: H2O ⇌ H+: H + salicylate: C7H5O3 + methanol: CH4O  (CCO-CYTOSOL)

L-selenocysteine biosynthesis II (archaea and eukaryotes)
1. RXN0-2161
   H+: H + tRNAsec: + L-serine: C3H7NO3 + ATP: C10H12N5O13P3 → L-seryl-tRNAsec: + diphosphate: HO7P2 + AMP: C10H12N5O7P  (CCO-CYTOSOL)

purine ribonucleosides degradation
1. D-Ribose 1,5-phosphomutase
   alpha-D-ribose-1-phosphate: C5H9O8P ⇌ D-ribose 5-phosphate: C5H9O8P  (CCO-CYTOSOL)

4-ethylphenol degradation (anaerobic)
1. RXN-11246
   3-(4-hydroxyphenyl)-3-oxo-propionyl-CoA: C30H38N7O19P3S + coenzyme A: C21H32N7O16P3S ⇌ acetyl-CoA: C23H34N7O17P3S + 4-hydroxybenzoyl-CoA: C28H36N7O18P3S  (CCO-CYTOSOL)

D-gluconate degradation
1. ATP:D-Gluconate 6-phosphotransferase
   ATP: C10H12N5O13P3 + D-gluconate: C6H11O7 ⇌ H+: H + 6-phospho D-gluconate: C6H10O10P + ADP: C10H12N5O10P2  (CCO-CYTOSOL)

dissimilatory sulfate reduction I (to hydrogen sufide))
1. ATP:sulfate adenylyltransferase
   H+: H + sulfate: O4S + ATP: C10H12N5O13P3 → adenosine 5'-phosphosulfate: C10H12N5O10PS + diphosphate: HO7P2  (CCO-CYTOSOL)

pectin degradation I
1. RXN-2102
   methylesterified 1,4-alpha-D-galacturonosyl: + H2O: H2O ⇌ a homogalacturonan: + methanol: CH4O  (CCO-CYTOSOL)

muropeptide degradation
1. RXN0-961
   L-Ala-gamma-D-Glu-Dap: C15H25N4O8 + H2O: H2O → L-Ala-D-Glu: C8H13N2O5 + meso-diaminopimelate: C7H14N2O4  (CCO-CYTOSOL)
2. L-alanyl-gamma-glutamate epimerase
   L-Ala-D-Glu: C8H13N2O5 ⇌ L-Ala-L-Glu: C8H13N2O5  (CCO-CYTOSOL)

L-methionine degradation III
1. RXN-7706
   methionol: C4H10OS + NAD+: C21H26N7O14P2 ⇌ 3-methylthiopropanal: C4H8OS + NADH: C21H27N7O14P2 + H+: H  (CCO-CYTOSOL)

putrescine degradation III
1. Acetyl-CoA:alkane-alpha,omega-diamine N-acetyltransferase
   putrescine: C4H14N2 + acetyl-CoA: C23H34N7O17P3S ⇌ H+: H + N-acetylputrescine: C6H15N2O + coenzyme A: C21H32N7O16P3S  (CCO-CYTOSOL)

Fructose and mannose metabolism
1. ATP:D-fructose 6-phosphotransferase
   D-fructose: + ATP: C10H12N5O13P3 ⇌ D-fructose 6-phosphate: C6H11O9P + ADP: C10H12N5O10P2 + H+: H  (CCO-CYTOSOL)
2. GDP:D-mannose-1-phosphate guanylyltransferase
   H+: H + alpha-D-mannose 1-phosphate: C6H11O9P + GDP: C10H12N5O11P2 ⇌ GDP-alpha-D-mannose: C16H23N5O16P2 + phosphate: HO4P  (CCO-CYTOSOL)

ethylene biosynthesis I (plants)
1. ATP:L-methione S-adenosyltransferase
   ATP: C10H12N5O13P3 + L-methionine: C5H11NO2S + H2O: H2O ⇌ phosphate: HO4P + diphosphate: HO7P2 + S-adenosyl-L-methionine: C15H23N6O5S  (CCO-CYTOSOL)

pyruvate to cytochrome bo oxidase electron transfer
1. cytochrome oxidase bd
   8 H+: H [CCO-IN] + oxygen: O2 [CCO-IN] + 2 an ubiquinol: [CCO-CYTOSOL] → 2 H2O: H2O [CCO-IN] + 2 an ubiquinone: [CCO-CYTOSOL] + 8 H+: H [CCO-OUT]

spermidine biosynthesis I
1. S-Adenosylmethioninamine:putrescine 3-aminopropyltransferase
   putrescine: C4H14N2 + S-adenosyl-L-methioninamine: C14H24N6O3S → H+: H + spermidine: C7H22N3 + S-methyl-5'-thioadenosine: C11H15N5O3S  (CCO-CYTOSOL)

pentose phosphate pathway (oxidative branch) I
1. D-Glucose-6-phosphate:NADP+ 1-oxoreductase
   beta-D-glucose 6-phosphate: C6H11O9P + NADP+: C21H25N7O17P3 → 6-phospho D-glucono-1,5-lactone: C6H9O9P + NADPH: C21H26N7O17P3 + H+: H  (CCO-CYTOSOL)
2. 6-Phospho-D-gluconate:NADP+ 2-oxidoreductase (decarboxylating)
   6-phospho D-gluconate: C6H10O10P + NADP+: C21H25N7O17P3 → D-ribulose 5-phosphate: C5H9O8P + CO2: CO2 + NADPH: C21H26N7O17P3  (CCO-CYTOSOL)

citrate degradation
1. (3S)-citryl-CoA oxaloacetate-lyase
   a [citrate-lyase] (citryl form): → oxaloacetate: C4H2O5 + an acetyl-[holo citrate lyase acyl-carrier protein]:  (CCO-CYTOSOL)
2. acetyl-ACP:citrate ACP transferase
   citrate: C6H5O7 + an acetyl-[holo citrate lyase acyl-carrier protein]: → a [citrate-lyase] (citryl form): + acetate: C2H3O2  (CCO-CYTOSOL)

superoxide radicals degradation
1. Superoxide:superoxide oxidoreductase
   2 superoxide: O2 + 2 H+: H → hydrogen peroxide: H2O2 + oxygen: O2  (CCO-CYTOSOL)
2. hydrogen-peroxide:hydrogen-peroxide oxidoreductase
   2 hydrogen peroxide: H2O2 → 2 H2O: H2O + oxygen: O2  (CCO-CYTOSOL)

hydrogen to fumarate electron transfer
1. menaquinone hydrogenase (acceptor)
   a menaquinone: [CCO-CYTOSOL] + 2 H+: H [CCO-IN] + H2: H2 [CCO-OUT] → a menaquinol: [CCO-CYTOSOL] + 2 H+: H [CCO-OUT]

biotin-carboxyl carrier protein assembly
1. Biotin holoenzyme synthetase
   a [biotin-carboxyl-carrier protein monomer]: + biotin: C10H15N2O3S + ATP: C10H12N5O13P3 → diphosphate: HO7P2 + AMP: C10H12N5O7P + a biotinylated [BCCP monomer]:  (CCO-CYTOSOL)
2. RXN-7101
   2 a biotinylated [BCCP monomer]: → a biotinylated [BCCP dimer]:  (CCO-CYTOSOL)

ammonia oxidation III
1. RXN-3482
   pyruvate: C3H3O3 + hydroxylamine: H3NO → pyruvic oxime: C3H4NO3 + H2O: H2O  (CCO-CYTOSOL)

2-oxoglutarate decarboxylation to succinyl-CoA
1. dihydrolipoamide S-succinyltransferase
   coenzyme A: C21H32N7O16P3S + a [2-oxoglutarate dehydrogenase E2 protein] N6-S-succinyldihydrolipoyl-L-lysine: → succinyl-CoA: C25H35N7O19P3S + a [2-oxoglutarate dehydrogenase E2 protein] N6-dihydrolipoyl-L-lysine: + H+: H  (CCO-CYTOSOL)
2. RXN-7716
   a [2-oxoglutarate dehydrogenase E2 protein] N6-dihydrolipoyl-L-lysine: + NAD+: C21H26N7O14P2 → a [2-oxoglutarate dehydrogenase E2 protein] N6-lipoyl-L-lysine: + NADH: C21H27N7O14P2 + H+: H  (CCO-CYTOSOL)

superpathway of L-threonine metabolism
1. Succinyl-CoA:glycine C-succinyl-transferase(decarboxylating)
   H+: H + 2-amino-3-oxobutanoate: C4H6NO3 + coenzyme A: C21H32N7O16P3S → glycine: C2H5NO2 + acetyl-CoA: C23H34N7O17P3S  (CCO-CYTOSOL)

salidroside biosynthesis
1. 4-Hydroxyphenylethanol:NAD+ oxidoreductase
   tyrosol: C8H10O2 + NAD+: C21H26N7O14P2 ⇌ H+: H + (4-hydroxyphenyl)acetaldehyde: C8H8O2 + NADH: C21H27N7O14P2  (CCO-CYTOSOL)

sulfite oxidation I
1. sulfite cytochrome c reductase
   sulfite: O3S + 2 an oxidized c-type cytochrome: + H2O: H2O → sulfate: O4S + 2 a reduced c-type cytochrome:  (CCO-CYTOSOL)

Butanoate metabolism
1. rxn02527
   butanal: C4H8O + NADH: C21H27N7O14P2 + H+: H → n-butanol: C4H10O + NAD+: C21H26N7O14P2  (CCO-CYTOSOL)

two-component alkanesulfonate monooxygenase
1. FMNH2:NADP+ oxidoreductase
   FMN: C17H18N4O9P + NADPH: C21H26N7O17P3 + 2 H+: H → FMNH2: C17H21N4O9P + NADP+: C21H25N7O17P3  (CCO-CYTOSOL)
2. SsuD
   an alkanesulfonate: + FMNH2: C17H21N4O9P + oxygen: O2 → an aldehyde: + sulfite: O3S + H2O: H2O + FMN: C17H18N4O9P + 2 H+: H  (CCO-CYTOSOL)

superpathway of D-myo-inositol (1,4,5)-trisphosphate metabolism
1. myo-Inositol 4-phosphate phosphahydrolase
   1D-myo-inositol (4)-monophosphate: C6H11O9P + H2O: H2O ⇌ myo-inositol: C6H12O6 + phosphate: HO4P  (CCO-CYTOSOL)
2. D-myo-Inositol 1,3,4,5-tetrakisphosphate 5-phosphohydrolase
   D-myo-inositol (1,3,4,5)-tetrakisphosphate: C6H8O18P4 + H2O: H2O ⇌ D-myo-inositol (1,3,4)-trisphosphate: C6H9O15P3 + phosphate: HO4P  (CCO-CYTOSOL)

L-glutamate degradation V (via hydroxyglutarate)
1. Butanoyl-CoA:acetate CoA-transferase
   butanoyl-CoA: C25H38N7O17P3S + acetate: C2H3O2 → n-butanoate: C4H7O2 + acetyl-CoA: C23H34N7O17P3S  (CCO-CYTOSOL)

beta-alanine degradation I
1. 3-Aminopropanoate:2-oxoglutarate aminotransferase
   beta-alanine: C3H7NO2 + 2-oxoglutarate: C5H4O5 ⇌ malonate semialdehyde: C3H3O3 + L-glutamate: C5H8NO4  (CCO-CYTOSOL)

queuosine biosynthesis II (queuine salvage)
1. Q-insertase
   a guanine34 in tRNA: + queuine: C12H14N5O3 + H+: H ⇌ queuosine at position 34 of a tRNA: + guanine: C5H5N5O  (CCO-CYTOSOL)

lipoprotein posttranslational modification
1. RXN0-20
   a prolipoprotein: + an L-1-phosphatidyl-glycerol: ⇌ a diacylglycerol prolipoprotein: + sn-glycerol-1-phosphate: C3H7O6P  (CCO-CYTOSOL)

glycogen degradation II
1. (1->4)-alpha-D-glucan:(1->4)-alpha-D-glucan 4-alpha-D-glycosyltransferase
   a limit dextrin: → a limit dextrin with short branches:  (CCO-CYTOSOL)

cytidylyl molybdenum cofactor biosynthesis
1. CTP:molybdenum cofactor cytidylyltransferase
   H+: H + molybdenum cofactor: C10H10N5O8PS2Mo + CTP: C9H12N3O14P3 ⇌ cytidylyl molybdenum cofactor: C19H22N8O15P2S2Mo + diphosphate: HO7P2  (CCO-CYTOSOL)

sucrose degradation V (sucrose alpha-glucosidase)
1. D-Fructose 1-phosphate D-glyceraldehyde-3-phosphate-lyase
   fructose-1-phosphate: C6H11O9P ⇌ dihydroxyacetone phosphate: C3H5O6P + D-glyceraldehyde: C3H6O3  (CCO-CYTOSOL)

pyruvate fermentation to butanol I
1. butyraldehyde:NAD+ oxidoreductase (CoA-acetylating)
   butanoyl-CoA: C25H38N7O17P3S + NAD(P)H: + H+: H → butanal: C4H8O + coenzyme A: C21H32N7O16P3S + NAD(P)+:  (CCO-CYTOSOL)
2. rxn02528
   H+: H + butanal: C4H8O + NADPH: C21H26N7O17P3 → n-butanol: C4H10O + NADP+: C21H25N7O17P3  (CCO-CYTOSOL)

cellulose degradation II (fungi)
1. 1,4-(1,3,1,4)-beta-D-glucan 4-glucanohydrolase
   cellulose: + H2O: H2O ⇌ a cellodextrin:  (CCO-CYTOSOL)
2. cellobiose beta-glucosidase
   cellobiose: C12H22O11 + H2O: H2O ⇌ 2 beta-D-glucose: C6H12O6  (CCO-CYTOSOL)

superpathway NAD/NADP-NADH/NADPH interconversion (yeast)
1. NADH dehydrogenase (ubiquinone-8 )
   an ubiquinone: [CCO-CYTOSOL] + H+: H [CCO-IN] + NADH: C21H27N7O14P2 [CCO-IN] → an ubiquinol: [CCO-CYTOSOL] + NAD+: C21H26N7O14P2 [CCO-IN]

C4 photosynthetic carbon assimilation cycle, NAD-ME type
1. L-Aspartate:2-oxoglutarate aminotransferase
   L-aspartate: C4H6NO4 + 2-oxoglutarate: C5H4O5 ⇌ L-glutamate: C5H8NO4 + oxaloacetate: C4H2O5  (CCO-CYTOSOL)
2. L-Alanine:2-oxoglutarate aminotransferase
   2-oxoglutarate: C5H4O5 + L-alanine: C3H7NO2 ⇌ L-glutamate: C5H8NO4 + pyruvate: C3H3O3  (CCO-CYTOSOL)

Pentose and glucuronate interconversions
1. ATP:D-ribulose 5-phosphotransferase
   ATP: C10H12N5O13P3 + ribulose: C5H10O5 ⇌ ADP: C10H12N5O10P2 + L(or D)-ribulose 5-phosphate: C5H9O8P + H+: H  (CCO-CYTOSOL)

sulfite oxidation IV
1. Sulfite:oxygen oxidoreductase
   sulfite: O3S + oxygen: O2 + H2O: H2O → hydrogen peroxide: H2O2 + sulfate: O4S  (CCO-CYTOSOL)

ubiquinol-7 biosynthesis (prokaryotic)
1. RXN-9222
   all-trans-heptaprenyl diphosphate: C35H57O7P2 + 4-hydroxybenzoate: C7H5O3 ⇌ 3-heptaprenyl-4-hydroxybenzoate: C42H61O3 + diphosphate: HO7P2  (CCO-CYTOSOL)
2. 3-demethylubiquinone-7 3-O-methyltransferase
   3-demethylubiquinol-7: C43H66O4 + S-adenosyl-L-methionine: C15H23N6O5S ⇌ H+: H + ubiquinol-7: C44H68O4 + S-adenosyl-L-homocysteine: C14H20N6O5S  (CCO-CYTOSOL)

GABA shunt
1. L-Glutamate 1-carboxy-lyase
   H+: H + L-glutamate: C5H8NO4 → CO2: CO2 + 4-aminobutanoate: C4H9NO2  (CCO-CYTOSOL)

3-hydroxypropanoate cycle
1. 3-hydroxypropionate dehydrogenase (NADP+)
   3-hydroxypropionate: C3H5O3 + NADP+: C21H25N7O17P3 ⇌ malonate semialdehyde: C3H3O3 + NADPH: C21H26N7O17P3 + H+: H  (CCO-CYTOSOL)
2. biotin carboxylase
   a biotinylated [BCCP dimer]: + bicarbonate: CHO3 + ATP: C10H12N5O13P3 → phosphate: HO4P + a carboxylated-biotinylated [BCCP dimer]: + ADP: C10H12N5O10P2 + H+: H  (CCO-CYTOSOL)

sulfate activation for sulfonation
1. ATP:adenylylsulfate 3'-phosphotransferase
   adenosine 5'-phosphosulfate: C10H12N5O10PS + ATP: C10H12N5O13P3 → H+: H + phosphoadenosine-5'-phosphosulfate: C10H11N5O13P2S + ADP: C10H12N5O10P2  (CCO-CYTOSOL)

hypoglycin biosynthesis
1. RXN-9157
   glutathione: C10H16N3O6S + hypoglycin A: C7H11NO2 ⇌ cysteinylglycine: C5H10N2O3S + hypoglycin B: C12H17N2O5  (CCO-CYTOSOL)

lipoate salvage I
1. ATP:lipoate adenylyltransferase
   lipoyl-adenylate: C18H25N5O8PS2 + a [lipoyl-carrier protein]-L-lysine: → a [lipoyl-carrier protein] N6-lipoyl-L-lysine: + AMP: C10H12N5O7P  (CCO-CYTOSOL)

coumarin biosynthesis (via 2-coumarate)
1. rxn03403
   H+: H + coumarinate: C9H7O3 → coumarin: C9H6O2 + H2O: H2O  (CCO-CYTOSOL)
2. beta-D-Glucosyl-2-coumarinate glucohydrolase
   cis-coumarinic acid-beta-D-glucoside: C15H17O8 + H2O: H2O ⇌ coumarinate: C9H7O3 + beta-D-glucose: C6H12O6  (CCO-CYTOSOL)

starch degradation V
1. 4-alpha-glucosyltransferase
   maltose: C12H22O11 + a maltodextrin: ⇌ a maltodextrin: + alpha-D-glucose: C6H12O6  (CCO-CYTOSOL)

suberin monomers biosynthesis
1. Palmitoyl-CoA hydrolase
   palmitoyl-CoA: C37H62N7O17P3S + H2O: H2O ⇌ H+: H + palmitate: C16H31O2 + coenzyme A: C21H32N7O16P3S  (CCO-CYTOSOL)

8-amino-7-oxononanoate biosynthesis II
1. RXN-13834
   a long-chain acyl-[acp]: + 2 a reduced flavodoxin: C17H21N4O9P + 3 oxygen: O2 → a pimeloyl-[acp]: + an n-alkanal: + 2 an oxidized flavodoxin: C17H19N4O9P + 3 H2O: H2O + H+: H  (CCO-CYTOSOL)

toxoflavin biosynthesis
1. 2,5-Diamino-6-hydroxy-4-(5-phosphoribosylamino)-pyrimidine
   H2O: H2O + 2,5-diamino-6-(5-phospho-D-ribosylamino)pyrimidin-4(3H)-one: C9H14N5O8P → 5-amino-6-(5-phospho-D-ribosylamino)uracil: C9H13N4O9P + ammonia: H3N  (CCO-CYTOSOL)
2. 5-amino-6-(5-phosphoribitylamino)uracil:NADP+ 1'-oxidoreductase
   5-amino-6-(5-phospho-D-ribosylamino)uracil: C9H13N4O9P + NADPH: C21H26N7O17P3 + H+: H → 5-amino-6-(5-phospho-D-ribitylamino)uracil: C9H15N4O9P + NADP+: C21H25N7O17P3  (CCO-CYTOSOL)

alkane biosynthesis I
1. acyl-ACP synthetase
   a long-chain fatty acid: + a holo-[acyl-carrier protein]: + ATP: C10H12N5O13P3 ⇌ a long-chain acyl-[acp]: + AMP: C10H12N5O7P + diphosphate: HO7P2  (CCO-CYTOSOL)

gamma-linolenate biosynthesis II (animals)
1. RXN-9673
   linoleate: C18H31O2 + coenzyme A: C21H32N7O16P3S + ATP: C10H12N5O13P3 → linoleoyl-CoA: C39H62N7O17P3S + diphosphate: HO7P2 + AMP: C10H12N5O7P  (CCO-CYTOSOL)

acetoacetate degradation (to acetyl CoA)
1. Acetyl-CoA:acetyl-CoA C-acetyltransferase
   2 acetyl-CoA: C23H34N7O17P3S → acetoacetyl-CoA: C25H36N7O18P3S + coenzyme A: C21H32N7O16P3S  (CCO-CYTOSOL)

ubiquinol-10 biosynthesis (prokaryotic)
1. 4-hydroxybenzoate decaprenyltransferase
   all-trans-decaprenyl diphosphate: C50H81O7P2 + 4-hydroxybenzoate: C7H5O3 ⇌ 3-decaprenyl-4-hydroxybenzoate: C57H85O3 + diphosphate: HO7P2  (CCO-CYTOSOL)
2. 3-demethylubiquinone-10 3-O-methyltransferase
   3-demethylubiquinol-10: C58H90O4 + S-adenosyl-L-methionine: C15H23N6O5S ⇌ H+: H + ubiquinol-10: C59H92O4 + S-adenosyl-L-homocysteine: C14H20N6O5S  (CCO-CYTOSOL)

cyanate degradation
1. Carbonic acid hydro-lyase
   CO2: CO2 + H2O: H2O → bicarbonate: CHO3 + H+: H  (CCO-CYTOSOL)

superpathway of pyrimidine deoxyribonucleotides de novo biosynthesis (E. coli)
1. RIBONUCLEOSIDE-DIP-REDUCTII-RXN
   CDP: C9H12N3O11P2 + a reduced NrdH glutaredoxin-like protein: → dCDP: C9H12N3O10P2 + an oxidized NrdH glutaredoxin-like protein: + H2O: H2O  (CCO-CYTOSOL)
2. RXN0-722
   UDP: C9H11N2O12P2 + a reduced NrdH glutaredoxin-like protein: → dUDP: C9H11N2O11P2 + an oxidized NrdH glutaredoxin-like protein: + H2O: H2O  (CCO-CYTOSOL)

L-glutamate degradation VII (to butanoate)
1. H2 oxidizing hydrogenase
   H2: H2 + an oxidized ferredoxin: ⇌ a reduced ferredoxin: + 2 H+: H  (CCO-CYTOSOL)

thiosulfate disproportionation IV (rhodanese)
1. thiosulfate:cyanide sulfurtranserase
   thiosulfate: HO3S2 + hydrogen cyanide: CHN → 2 H+: H + sulfite: O3S + thiocyanate: CNS  (CCO-CYTOSOL)

phospholipases
1. phosphatidylcholine 1-acylhydrolase
   a phosphatidylcholine: + H2O: H2O ⇌ a 1-lysophosphatidylcholine: + a fatty acid: + H+: H  (CCO-CYTOSOL)

S-methyl-5'-thioadenosine degradation I
1. Methylthioadenosine methylthioribohydrolase
   S-methyl-5'-thioadenosine: C11H15N5O3S + H2O: H2O → S-methyl-5-thio-D-ribose: C6H12O4S + adenine: C5H5N5  (CCO-CYTOSOL)

Inositol phosphate metabolism
1. myo-Inositol 1-phosphate phosphahydrolase
   a myo-inositol monophosphate: + H2O: H2O ⇌ myo-inositol: C6H12O6 + phosphate: HO4P  (CCO-CYTOSOL)

superpathway of glycerol degradation to 1,3-propanediol
1. ATP:glycerone phosphotransferase
   dihydroxyacetone: C3H6O3 + ATP: C10H12N5O13P3 → H+: H + dihydroxyacetone phosphate: C3H5O6P + ADP: C10H12N5O10P2  (CCO-CYTOSOL)

L-isoleucine degradation I
1. (2S,3S)-3-Hydroxy-2-methylbutanoyl-CoA hydro-liase
   (E)-2-methylcrotonoyl-CoA: C26H38N7O17P3S + H2O: H2O → 2-methyl-3-hydroxybutyryl-CoA: C26H40N7O18P3S  (CCO-CYTOSOL)
2. Propanoyl-CoA:acetyl-CoA C-acyltransferase
   2-methylacetoacetyl-CoA: C26H38N7O18P3S + coenzyme A: C21H32N7O16P3S → propanoyl-CoA: C24H36N7O17P3S + acetyl-CoA: C23H34N7O17P3S  (CCO-CYTOSOL)

Citrate cycle (TCA cycle)
1. IDH (ambiguous)
   D-threo-isocitrate: C6H5O7 + NADP+: C21H25N7O17P3 ⇌ oxalosuccinate: C6H3O7 + NADPH: C21H26N7O17P3 + H+: H  (CCO-CYTOSOL)
2. Oxalosuccinate:NADP+ oxidoreductase (decarboxylating)
   oxalosuccinate: C6H3O7 + H+: H ⇌ 2-oxoglutarate: C5H4O5 + CO2: CO2  (CCO-CYTOSOL)

nitrate reduction V (assimilatory)
1. ammonium-hydroxide:NADP+ oxidoreductase
   ammonium: H4N + 3 NAD(P)+: + 2 H2O: H2O ⇌ nitrite: NO2 + 3 NAD(P)H: + 5 H+: H  (CCO-CYTOSOL)
2. NADPH:nitrate oxidoreductase
   nitrite: NO2 + H2O: H2O + NADP+: C21H25N7O17P3 ⇌ H+: H + nitrate: NO3 + NADPH: C21H26N7O17P3  (CCO-CYTOSOL)

autoinducer AI-2 biosynthesis II (Vibrio)
1. RXN-10016
   4,5-dihydroxy-2,3-pentanedione: C5H8O4 → (2S,4S)-2-methyl-2,4-dihydroxydihydrofuran-3-one: C5H8O4  (CCO-CYTOSOL)
2. RXN-10018
   (2S,4S)-2-methyl-2,4-dihydroxydihydrofuran-3-one: C5H8O4 + H2O: H2O → (2S,4S)-2-methyl-2,3,3,4-tetrahydroxytetrahydrofuran: C5H10O5  (CCO-CYTOSOL)

Transport
1. Reduced ferredoxin:dinitrogen oxidoreductase (ATP-hydrolysing)
   2 H+: H [CCO-IN] + 2 e-: [CCO-CYTOSOL] → H2: H2 [CCO-IN]

ribose phosphorylation
1. ribose pyranase
   beta-D-ribofuranose: C5H10O5 ⇌ D-ribose:  (CCO-CYTOSOL)
2. ATP:D-ribose 5-phosphotransferase
   D-ribose: + ATP: C10H12N5O13P3 ⇌ D-ribose 5-phosphate: C5H9O8P + H+: H + ADP: C10H12N5O10P2  (CCO-CYTOSOL)

NAD/NADH phosphorylation and dephosphorylation
1. NADPH:NAD+ oxidoreductase (B-specific)
   NAD+: C21H26N7O14P2 + NADPH: C21H26N7O17P3 ⇌ NADH: C21H27N7O14P2 + NADP+: C21H25N7O17P3  (CCO-CYTOSOL)

glycerol degradation V
1. Glycerol:NAD+ oxidoreductase
   glycerol: C3H8O3 + NAD+: C21H26N7O14P2 → H+: H + dihydroxyacetone: C3H6O3 + NADH: C21H27N7O14P2  (CCO-CYTOSOL)

superpathway of pyrimidine ribonucleosides salvage
1. ATP:CMP phosphotransferase
   ATP: C10H12N5O13P3 + CMP: C9H12N3O8P → ADP: C10H12N5O10P2 + CDP: C9H12N3O11P2  (CCO-CYTOSOL)
2. ATP:nucleoside-diphosphate phosphatransferase
   CDP: C9H12N3O11P2 + ATP: C10H12N5O13P3 → CTP: C9H12N3O14P3 + ADP: C10H12N5O10P2  (CCO-CYTOSOL)

phosphatidate metabolism, as a signaling molecule
1. 1,2-diacylglycerol kinase (ambiguous)
   ATP: C10H12N5O13P3 + a 1,2-diacyl-sn-glycerol: ⇌ H+: H + a 1,2-diacyl-sn-glycerol 3-phosphate: + ADP: C10H12N5O10P2  (CCO-CYTOSOL)

heterolactic fermentation
1. ATP:D-fructose 6-phosphotransferase
   beta-D-fructofuranose: C6H12O6 + ATP: C10H12N5O13P3 ⇌ H+: H + D-fructose 6-phosphate: C6H11O9P + ADP: C10H12N5O10P2  (CCO-CYTOSOL)

xanthine and xanthosine salvage
1. XMP:pyrophosphate phosphoribosyltransferase
   xanthine: C5H4N4O2 + 5-phospho-alpha-D-ribose 1-diphosphate: C5H8O14P3 → XMP: C10H11N4O9P + diphosphate: HO7P2  (CCO-CYTOSOL)

pseudouridine degradation
1. ATP:pseudouridine 5'-phosphotransferase
   pseudouridine: C9H12N2O6 + ATP: C10H12N5O13P3 → H+: H + pseudouridine 5'-phosphate: C9H11N2O9P + ADP: C10H12N5O10P2  (CCO-CYTOSOL)
2. Uracil hydro-lyase (adding D-ribose 5-phosphate)
   H2O: H2O + pseudouridine 5'-phosphate: C9H11N2O9P → D-ribose 5-phosphate: C5H9O8P + uracil: C4H4N2O2  (CCO-CYTOSOL)

molybdenum cofactor biosynthesis
1. IscS
   an [L-cysteine desulfurase]: + L-cysteine: C3H7NO2S → an S-sulfanyl-[L-cysteine desulfurase]: + L-alanine: C3H7NO2  (CCO-CYTOSOL)

Propanoate metabolism
1. Glycerone-phosphate phospho-lyase
   dihydroxyacetone phosphate: C3H5O6P ⇌ methylglyoxal: C3H4O2 + phosphate: HO4P  (CCO-CYTOSOL)

fatty acid alpha-oxidation I
1. RXN-4122
   a 2(R)-hydroperoxy fatty acid: + H+: H → a fatty aldehyde: + CO2: CO2 + H2O: H2O  (CCO-CYTOSOL)

GDP-D-glycero-alpha-D-manno-heptose biosynthesis
1. D-glycero-D-manno-heptose 7-phosphate aldose-ketose-isomerase
   D-sedoheptulose 7-phosphate: C7H13O10P → D-glycero-D-manno-heptose 7-phosphate: C7H13O10P  (CCO-CYTOSOL)

trehalose degradation VI (periplasmic)
1. alpha-D-Glucose 1-epimerase
   alpha-D-glucose: C6H12O6 ⇌ beta-D-glucose: C6H12O6  (CCO-CYTOSOL)

orthanilate degradation
1. RXN-13120
   (2Z,4E)-2-hydroxyhexa-2,4-dienedioate: C6H4O5 → (3E)-2-oxohex-3-enedioate: C6H4O5  (CCO-CYTOSOL)

pyrimidine ribonucleosides salvage I
1. ATP:uridine 5'-phosphotransferase
   uridine: C9H12N2O6 + ATP: C10H12N5O13P3 → H+: H + UMP: C9H11N2O9P + ADP: C10H12N5O10P2  (CCO-CYTOSOL)

superpathway of tetrahydrofolate biosynthesis and salvage
1. 10-Formyltetrahydrofolate:5'-phosphoribosylglycinamide
   10-formyl-tetrahydrofolate: C20H21N7O7 + 5-phospho-ribosyl-glycineamide: C7H14N2O8P → H+: H + tetrahydrofolate: C19H21N7O6 + 5'-phosphoribosyl-N-formylglycineamide: C8H13N2O9P  (CCO-CYTOSOL)

pyruvate fermentation to propanoate I
1. (R)-2-Methyl-3-oxopropanoyl-CoA CoA-carbonylmutase
   (R)-methylmalonyl-CoA: C25H35N7O19P3S ⇌ succinyl-CoA: C25H35N7O19P3S  (CCO-CYTOSOL)

superpathway of pentose and pentitol degradation
1. D-Xylose ketol-isomerase
   D-xylose: → D-xylulose: C5H10O5  (CCO-CYTOSOL)

toluene degradation IV (aerobic) (via catechol)
1. 2-Hydroxymuconate semialdehyde:NAD+ 6-oxidoreductase
   (2Z,4E)-2-hydroxy-6-oxohexa-2,4-dienoate: C6H5O4 + H2O: H2O + NAD+: C21H26N7O14P2 → (2Z,4E)-2-hydroxyhexa-2,4-dienedioate: C6H4O5 + NADH: C21H27N7O14P2 + 2 H+: H  (CCO-CYTOSOL)

cardiolipin biosynthesis II
1. RXN-8141
   a CDP-diacylglycerol: + an L-1-phosphatidyl-glycerol: → a cardiolipin: + CMP: C9H12N3O8P + H+: H  (CCO-CYTOSOL)

ethanol degradation I
1. Ethanol:NAD+ oxidoreductase
   ethanol: C2H6O + NAD+: C21H26N7O14P2 ⇌ acetaldehyde: C2H4O + NADH: C21H27N7O14P2 + H+: H  (CCO-CYTOSOL)
2. acetaldehyde:NAD+ oxidoreductase (CoA-acetylating)
   acetaldehyde: C2H4O + coenzyme A: C21H32N7O16P3S + NAD+: C21H26N7O14P2 ⇌ acetyl-CoA: C23H34N7O17P3S + NADH: C21H27N7O14P2 + H+: H  (CCO-CYTOSOL)

polyisoprenoid biosynthesis (E. coli)
1. di-trans,poly-cis-Decaprenyl-diphosphate:isopentenyl-diphosphate
   (2E,6E)-farnesyl diphosphate: C15H25O7P2 + 8 isopentenyl diphosphate: C5H9O7P2 ⇌ di-trans,octa-cis-undecaprenyl diphosphate: C55H89O7P2 + 8 diphosphate: HO7P2  (CCO-CYTOSOL)
2. Undecaprenyl-diphosphate phosphohydrolase
   di-trans,octa-cis-undecaprenyl diphosphate: C55H89O7P2 + H2O: H2O ⇌ H+: H + di-trans,octa-cis-undecaprenyl phosphate: C55H89O4P + phosphate: HO4P  (CCO-CYTOSOL)

L-phenylalanine degradation IV (mammalian, via side chain)
1. Phenylpyruvate:oxygen oxidoreductase (hydroxylating,decarboxylating)
   2-oxo-3-phenylpropanoate: C9H7O3 + oxygen: O2 ⇌ 2-hydroxyphenylacetate: C8H7O3 + CO2: CO2  (CCO-CYTOSOL)

nitrate reduction IV (dissimilatory)
1. benzyl viologen-nitrate reductase
   nitrate: NO3 + a reduced cytochrome: → nitrite: NO2 + an oxidized cytochrome:  (CCO-CYTOSOL)

aminopropanol phosphate biosynthesis II
1. L-Threonine:NAD+ oxidoreductase
   L-threonine: C4H9NO3 + NAD+: C21H26N7O14P2 → 2 H+: H + 2-amino-3-oxobutanoate: C4H6NO3 + NADH: C21H27N7O14P2  (CCO-CYTOSOL)
2. L-2-amino-3-oxobutanoate decarboxylation (spontaneous)
   2 H+: H + 2-amino-3-oxobutanoate: C4H6NO3 → aminoacetone: C3H8NO + CO2: CO2  (CCO-CYTOSOL)

protocatechuate degradation III (para-cleavage pathway)
1. protocatechuate 2,3-dioxygenase
   protocatechuate: C7H5O4 + oxygen: O2 → (2Z,4Z)-2-hydroxy-5-carboxymuconate-6-semialdehyde: C7H4O6 + H+: H  (CCO-CYTOSOL)
2. 5-carboxy-2-hydroxymuconate-6-semialdehyde decarboxylase
   (2Z,4Z)-2-hydroxy-5-carboxymuconate-6-semialdehyde: C7H4O6 + H+: H → (2Z,4E)-2-hydroxy-6-oxohexa-2,4-dienoate: C6H5O4 + CO2: CO2  (CCO-CYTOSOL)

UMP biosynthesis II
1. (S)-Dihydroorotate:oxygen oxidoreductase
   (S)-dihydroorotate: C5H5N2O4 + fumarate: C4H2O4 ⇌ orotate: C5H3N2O4 + succinate: C4H4O4  (CCO-CYTOSOL)

phytol degradation
1. phytenoyl-CoA synthetase
   phytenate: C20H37O2 + ATP: C10H12N5O13P3 + coenzyme A: C21H32N7O16P3S ⇌ phytenoyl-CoA: C41H68N7O17P3S + AMP: C10H12N5O7P + diphosphate: HO7P2  (CCO-CYTOSOL)
2. phytol dehydrogenase
   phytol: C20H40O + NAD+: C21H26N7O14P2 ⇌ phytenal: C20H38O + NADH: C21H27N7O14P2 + H+: H  (CCO-CYTOSOL)

TCA cycle VII (acetate-producers)
1. Malate dehydrogenase (ubiquinone 8 as acceptor)
   (S)-malate: C4H4O5 + a quinone: → oxaloacetate: C4H2O5 + a quinol:  (CCO-CYTOSOL)

docosahexaenoate biosynthesis I (lower eukaryotes)
1. RXN-13443
   3-oxo-docosapentaenoyl-CoA: C43H62N7O18P3S + NAD(P)H: + H+: H → 3-hydroxy-docosapentaenoyl-CoA: C43H64N7O18P3S + NAD(P)+:  (CCO-CYTOSOL)

superpathway of coenzyme A biosynthesis III (mammals)
1. ATP:pantothenate 4'-phosphotransferase
   (R)-pantothenate: C9H16NO5 + ATP: C10H12N5O13P3 → H+: H + D-4'-phosphopantothenate: C9H15NO8P + ADP: C10H12N5O10P2  (CCO-CYTOSOL)

superpathway of L-cysteine biosynthesis (fungi)
1. Beta-cystathionase
   L-cystathionine: C7H14N2O4S + H2O: H2O → H+: H + ammonia: H3N + pyruvate: C3H3O3 + L-homocysteine: C4H9NO2S  (CCO-CYTOSOL)

nitrate reduction II (assimilatory)
1. NADH:nitrate oxidoreductase
   nitrite: NO2 + H2O: H2O + NAD+: C21H26N7O14P2 ⇌ H+: H + nitrate: NO3 + NADH: C21H27N7O14P2  (CCO-CYTOSOL)

glutathione-glutaredoxin redox reactions
1. glutaredoxin reductase (glutathione)
   2 glutathione: C10H16N3O6S + an oxidized glutaredoxin: → glutathione disulfide: C20H30N6O12S2 + a reduced glutaredoxin:  (CCO-CYTOSOL)

ammonia assimilation cycle III
1. L-Glutamate:ammonia ligase (ADP-forming)
   ammonia: H3N + L-glutamate: C5H8NO4 + ATP: C10H12N5O13P3 → L-glutamine: C5H10N2O3 + ADP: C10H12N5O10P2 + phosphate: HO4P  (CCO-CYTOSOL)
2. L-Glutamate:NADP+ oxidoreductase (transaminating)
   H+: H + L-glutamine: C5H10N2O3 + 2-oxoglutarate: C5H4O5 + NADPH: C21H26N7O17P3 → 2 L-glutamate: C5H8NO4 + NADP+: C21H25N7O17P3  (CCO-CYTOSOL)

L-methionine degradation I (to L-homocysteine)
1. RXN-7605
   S-adenosyl-L-methionine: C15H23N6O5S + a demethylated methyl acceptor: → S-adenosyl-L-homocysteine: C14H20N6O5S + a methylated methyl acceptor:  (CCO-CYTOSOL)

L-alanine biosynthesis I
1. L-Valine:2-oxoglutarate aminotransferase
   L-valine: C5H11NO2 + 2-oxoglutarate: C5H4O5 ⇌ L-glutamate: C5H8NO4 + 3-methyl-2-oxobutanoate: C5H7O3  (CCO-CYTOSOL)
2. L-Valine:pyruvate aminotransferase
   pyruvate: C3H3O3 + L-valine: C5H11NO2 → L-alanine: C3H7NO2 + 3-methyl-2-oxobutanoate: C5H7O3  (CCO-CYTOSOL)

Triacylglycerol degradation
1. RXN-1603
   a 2-monoglyceride: → a 1-monoglyceride:  (CCO-CYTOSOL)

taxiphyllin bioactivation
1. RXN-13600
   taxiphyllin: C14H17NO7 + H2O: H2O → 4-hydroxybenzaldehyde: C7H6O2 + hydrogen cyanide: CHN + beta-D-glucose: C6H12O6  (CCO-CYTOSOL)

L-isoleucine degradation II
1. RXN-7694
   2-methylbutanol: C5H12O + NAD+: C21H26N7O14P2 ⇌ H+: H + 2-methylbutanal: C5H10O + NADH: C21H27N7O14P2  (CCO-CYTOSOL)

sphingolipid biosynthesis (plants)
1. Palmitoyl-CoA:L-serine C-palmitoyltransferase (decarboxylating)
   H+: H + L-serine: C3H7NO3 + palmitoyl-CoA: C37H62N7O17P3S ⇌ CO2: CO2 + 3-dehydrosphinganine: C18H38NO2 + coenzyme A: C21H32N7O16P3S  (CCO-CYTOSOL)

glycerophosphodiester degradation
1. GLYCPDIESTER-RXN
   H2O: H2O + a glycerophosphodiester: → an alcohol: + sn-glycerol-3-phosphate: C3H7O6P + H+: H  (CCO-CYTOSOL)

long-chain fatty acid activation
1. Palmitate:CoA ligase (AMP-forming)
   a long-chain fatty acid: + coenzyme A: C21H32N7O16P3S + ATP: C10H12N5O13P3 → a long-chain acyl-CoA: + diphosphate: HO7P2 + AMP: C10H12N5O7P  (CCO-CYTOSOL)

aspartate superpathway
1. Deamino-NAD+:ammonia ligase (AMP-forming)
   ammonia: H3N + ATP: C10H12N5O13P3 + nicotinate adenine dinucleotide: C21H24N6O15P2 → AMP: C10H12N5O7P + diphosphate: HO7P2 + NAD+: C21H26N7O14P2  (CCO-CYTOSOL)

actinorhodin biosynthesis
1. RXN1A0-6303
   a (1'-hydroxy-3',5'-dioxo-2'-(3''-oxobutanoyl)cyclohexyl)-3,5-dioxohexanethioate-[PKS-acp]: + NADPH: C21H26N7O17P3 ⇌ a (1',5'-dihydroxy-3'-oxo-2'-(3''-oxobutanoyl)cyclohexyl)-3,5-dioxohexanethioate-[PKS-acp]: + NADP+: C21H25N7O17P3  (CCO-CYTOSOL)

adenine and adenosine salvage III
1. IMP:pyrophosphate phosphoribosyltransferase
   hypoxanthine: C5H4N4O + 5-phospho-alpha-D-ribose 1-diphosphate: C5H8O14P3 → IMP: C10H11N4O8P + diphosphate: HO7P2  (CCO-CYTOSOL)

serotonin degradation
1. 5-hydroxyindole acetaldehyde reductase
   5-hydroxytryptophol: C10H11NO2 + NAD+: C21H26N7O14P2 ⇌ 5-hydroxyindole acetaldehyde: C10H9NO2 + NADH: C21H27N7O14P2 + H+: H  (CCO-CYTOSOL)
2. RXN-10779
   5-hydroxyindole acetaldehyde: C10H9NO2 + L-cysteine: C3H7NO2S ⇌ 5-hydroxyindole thiazolidine carboxylate: C13H14N2O3S + H2O: H2O  (CCO-CYTOSOL)

trehalose degradation IV
1. alpha,alpha-Trehalose:orthophosphate beta-D-glucosyltransferase
   phosphate: HO4P + trehalose: C12H22O11 → beta-D-glucose 1-phosphate: C6H11O9P + beta-D-glucose: C6H12O6  (CCO-CYTOSOL)

ubiquinol-6 biosynthesis from 4-aminobenzoate (yeast)
1. 3-demethylubiquinol-6 3-O-methyltransferase
   3-demethylubiquinol-6: C38H58O4 + S-adenosyl-L-methionine: C15H23N6O5S ⇌ H+: H + ubiquinol-6: C39H60O4 + S-adenosyl-L-homocysteine: C14H20N6O5S  (CCO-CYTOSOL)

glucose and glucose-1-phosphate degradation
1. D-Glucose-1-phosphate phosphohydrolase
   H2O: H2O + alpha-D-glucose 1-phosphate: C6H11O9P → phosphate: HO4P + D-glucose:  (CCO-CYTOSOL)

Phenylalanine, tyrosine and tryptophan biosynthesis
1. Quinate:NAD+ 5-oxidoreductase
   L-quinate: C7H11O6 + NAD(P)+: ⇌ 3-dehydroquinate: C7H9O6 + NAD(P)H: + H+: H  (CCO-CYTOSOL)

menaquinol-13 biosynthesis
1. RXN-9365
   all-trans-tridecaprenyl diphosphate: C65H105O7P2 + 1,4-dihydroxy-2-naphthoate: C11H7O4 + H+: H → demethylmenaquinol-13: C75H112O2 + diphosphate: HO7P2 + CO2: CO2  (CCO-CYTOSOL)
2. RXN-9366
   demethylmenaquinol-13: C75H112O2 + S-adenosyl-L-methionine: C15H23N6O5S → menaquinol-13: C76H114O2 + S-adenosyl-L-homocysteine: C14H20N6O5S + H+: H  (CCO-CYTOSOL)

sophorosyloxydocosanoate deacetylation
1. 13-sophorosyloxydocosanoate 6',6''-diacetate-esterase
   13-sophorosyloxydocosanoate 6',6''-diacetate: C38H67O15 + H2O: H2O ⇌ H+: H + 13-[O(2')-beta-D-glucopyranosyl-beta-D-glucopyranosyloxy]docosanoate O(6'')-acetate: C36H65O14 + acetate: C2H3O2  (CCO-CYTOSOL)
2. 13-[O(2')-beta-D-glucopyranosyl-beta-D-glucopyranosyloxy]docosanoate O(6'')-acetate-esterase
   13-[O(2')-beta-D-glucopyranosyl-beta-D-glucopyranosyloxy]docosanoate O(6'')-acetate: C36H65O14 + H2O: H2O ⇌ H+: H + 13-[O(2')-beta-D-glucopyranosyl-beta-D-glucopyranosyloxy]docosanoate: C34H63O13 + acetate: C2H3O2  (CCO-CYTOSOL)

oleate beta-oxidation
1. RXN0-5393
   2-trans,5-cis-tetradecadienoyl-CoA: C35H54N7O17P3S + H2O: H2O → 3-hydroxy-5-cis-tetradecenoyl-CoA: C35H56N7O18P3S  (CCO-CYTOSOL)

polyphosphate metabolism
1. ATP:polyphosphate phosphotransferase
   ATP: C10H12N5O13P3 + long chain polyphosphate: H7O16P5 ⇌ ADP: C10H12N5O10P2 + long chain polyphosphate: H7O16P5  (CCO-CYTOSOL)
2. Polyphosphate phosphohydrolase
   long chain polyphosphate: H7O16P5 + H2O: H2O ⇌ long chain polyphosphate: H7O16P5 + phosphate: HO4P  (CCO-CYTOSOL)

L-phenylalanine degradation III
1. Phenylethylalcohol:NAD+ oxidoreductase
   2-phenylethanol: C8H10O + NAD+: C21H26N7O14P2 ⇌ H+: H + phenylacetaldehyde: C8H8O + NADH: C21H27N7O14P2  (CCO-CYTOSOL)

indole-3-acetate biosynthesis III (bacteria)
1. L-Tryptophan:oxygen 2-oxidoreductase(decarboxylating)
   oxygen: O2 + L-tryptophan: C11H12N2O2 → indole-3-acetamide: C10H10N2O + H2O: H2O + CO2: CO2  (CCO-CYTOSOL)
2. Indole-3-acetamide amidohydrolase
   indole-3-acetamide: C10H10N2O + H2O: H2O → H+: H + indole-3-acetate: C10H8NO2 + ammonia: H3N  (CCO-CYTOSOL)